1321369.3 (emmamglass/PATHGENN): Pyrimidine metabolism
Organism: Staphylococcus aureus Bmb9393
71 reactions and 55 genes.
The model file names no subsystems; reactions are grouped by the subsystem or pathway that their identifiers have in BiGG, VMH, KEGG or MetaCyc, so a group may be only a fragment of its pathway.
The model names genes by KEGG entries, such as sut:SAT0131_00315. These are probably homologs, not this organism's own genes.

reaction | equation | compartment | EC | gene rule | PMID
ATP:pseudouridine 5'-phosphotransferase | Pseudouridine + ATP <=> Pseudouridine 5'-phosphate + ADP + H+ | cytosol | 2.7.1.83 | sut:SAT0131_00315 | -
5-ribosyluracil 5-phosphate synthetase | Uracil + ribose-5-phosphate <=> H2O + Pseudouridine 5'-phosphate | cytosol | 3.2.-.-, 4.2.1.70 | sar:SAR0309 | -
(Z)-3-ureidoacrylate-peracid amidohydrolase | (2Z)-3-(carbamoylamino)prop-2-eneperoxoic acid + H2O <=> (2Z)-3-aminoprop-2-eneperoxoic acid + Carbamate + H+ | cytosol | 3.5.1.-, 3.5.1.110 | pand:DRB87_07530 | -
Ureidoacrylate Amidohydrolase | (2Z)-3-(carbamoylamino)prop-2-enoate + H2O => (2Z)-3-aminoprop-2-enoate + H+ + Carbamate | cytosol | 3.5.1.110 | pand:DRB87_07530 | -
2',3'-Cyclic UMP 3'-nucleotidohydrolase | 2',3'-Cyclic UMP + H2O <=> 3'-UMP + H+ | cytosol | 3.1.4.16 | smus:C7J88_06165 or skl:C7J89_10895 or suk:SAA6008_00123 | -
3'-nucleotidase (3'-UMP) | H2O + 3'-UMP => Phosphate + Uridine | cytosol | 3.1.3.6 | smus:C7J88_06165 or skl:C7J89_10895 or suk:SAA6008_00123 | -
Uridine:Phosphate Alpha-D-Ribosyltransferase | Phosphate + Uridine <=> Ribose 1-phosphate + Uracil | cytosol | 2.4.2.2, 2.4.2.3 | sac:SACOL2128 | -
UMP diphosphorylase | Uracil + PRPP => UMP + PPi + H+ | cytosol | 2.4.2.9 | sau:SA1914 or sau:SA1041 | -
Rxnqt-4150 | H2O + UMP => Uridine + Phosphate | cytosol | 3.1.3.5 | smus:C7J88_06165 or chry:CEY12_02505 or sdp:NCTC12225_02140 | -
ITP:uridine 5'-phosphotransferase | ITP + Uridine <=> IDP + H+ + UMP | cytosol | 2.7.1.48 | brr:C1N80_08300 or sau:SA1439 | -
ITP:cytidine 5'-phosphotransferase | ITP + Cytidine <=> CMP + H+ + IDP | cytosol | 2.7.1.48 | brr:C1N80_08300 or sau:SA1439 | -
Ump Kinase | ATP + H+ + UMP <=> ADP + UDP | cytosol | 2.7.4.14, 2.7.4.22, 2.7.4.4 | sau:SA1309 or saur:SABB_02814 | -
dUTP:uridine 5'-phosphotransferase | Uridine + dUTP <=> H+ + UMP + dUDP | cytosol | 2.7.1.48 | brr:C1N80_08300 or sau:SA1439 | -
dGTP:uridine 5'-phosphotransferase | dGTP + Uridine <=> H+ + UMP + dGDP | cytosol | 2.7.1.48 | brr:C1N80_08300 or sau:SA1439 | -
GTP:uridine 5'-phosphotransferase | GTP + Uridine <=> GDP + H+ + UMP | cytosol | 2.7.1.48 | brr:C1N80_08300 or sau:SA1439 | -
UTP:uridine 5'-phosphotransferase | UTP + Uridine <=> UDP + H+ + UMP | cytosol | 2.7.1.48 | brr:C1N80_08300 or sau:SA1439 | -
dCTP:uridine 5'-phosphotransferase | Uridine + dCTP <=> H+ + UMP + dCDP | cytosol | 2.7.1.48 | brr:C1N80_08300 or sau:SA1439 | -
dTTP:uridine 5'-phosphotransferase | Uridine + TTP <=> H+ + UMP + dTDP | cytosol | 2.7.1.48 | brr:C1N80_08300 or sau:SA1439 | -
ATP:uridine 5'-phosphotransferase | ATP + Uridine <=> ADP + H+ + UMP | cytosol | 2.7.1.48 | brr:C1N80_08300 or sau:SA1439 | -
dATP:uridine 5'-phosphotransferase | dATP + Uridine <=> H+ + UMP + dADP | cytosol | 2.7.1.48 | brr:C1N80_08300 or sau:SA1439 | -
dATP:cytidine 5'-phosphotransferase | dATP + Cytidine <=> CMP + H+ + dADP | cytosol | 2.7.1.48 | brr:C1N80_08300 or sau:SA1439 | -
dTTP:cytidine 5'-phosphotransferase | TTP + Cytidine <=> dTDP + CMP + H+ | cytosol | 2.7.1.48 | brr:C1N80_08300 or sau:SA1439 | -
Thymidylate Kinase | ATP + H+ + dTMP <=> ADP + dTDP | cytosol | 2.7.4.12, 2.7.4.13, 2.7.4.9 | sau:SA0440 | -
Dtdp Phosphotransferase | ATP + dTDP <=> ADP + TTP | cytosol | 2.7.4.6 | sau:SA1301 | -
2'-Deoxycytidine diphosphate:oxidized-thioredoxin 2'-oxidoreductase | CDP + trdrd <=> dCDP + H2O + trdox | cytosol | 1.17.4.1 | sau:SA0687 or sam:MW0693 or pzi:CWO85_01355 | -
Cytidylate Kinase | ATP + H+ + dCMP <=> ADP + dCDP | cytosol | 2.7.4.14, 2.7.4.25 | sau:SA1309 | -
dCTP:cytidine 5'-phosphotransferase | dCTP + Cytidine <=> CMP + H+ + dCDP | cytosol | 2.7.1.48 | brr:C1N80_08300 or sau:SA1439 | -
Dcdp Phosphotransferase | ATP + dCDP <=> ADP + dCTP | cytosol | 2.7.4.6 | sau:SA1301 | -
Thioredoxin Reductase (Nadph) | trdox + NADPH + H+ <=> trdrd + NADP | cytosol | 1.6.4.5, 1.8.1.9 | tnr:Thena_0898 or myn:MyAD_13165 or sau:SA0719 or fpf:DCC35_03125 or sam:MW1368 or oca:OCAR_5358 or kyr:CVV65_01460 or msal:DSM43276_02439 or sphz:E3D81_00260 or elm:ELI_0642 | -
2'-Deoxyuridine 5'-diphosphate:oxidized-thioredoxin | UDP + trdrd <=> dUDP + H2O + trdox | cytosol | 1.17.4.1 | sau:SA0687 or sam:MW0693 or pzi:CWO85_01355 | -
dUTP:cytidine 5'-phosphotransferase | dUTP + Cytidine <=> CMP + H+ + dUDP | cytosol | 2.7.1.48 | brr:C1N80_08300 or sau:SA1439 | -
ATP:dUMP phosphotransferase | ATP + H+ + dUMP <=> ADP + dUDP | cytosol | 2.7.4.4, 2.7.4.9 | sau:SA0440 | -
Dudp Phosphotransferase | ATP + dUDP <=> ADP + dUTP | cytosol | 2.7.4.6 | sau:SA1301 | -
Dutp Pyrophosphatase | dUTP + H2O => PPi + 2 H+ + dUMP | cytosol | 3.6.1.19, 3.6.1.23 | saur:SABB_06155 or sam:MW1034 or sala:ESZ53_13140 | -
5'-Nucleotidase (Dump) | dUMP + H2O => Deoxyuridine + Phosphate | cytosol | 3.1.3.5 | smus:C7J88_06165 or msq:BKP64_14525 or chry:CEY12_02505 or sdp:NCTC12225_02140 | -
deoxyuridine:orthophosphate 2-deoxy-D-ribosyltransferase | Phosphate + Deoxyuridine <=> Uracil + deoxyribose-1-phosphate | cytosol | 2.4.2.1, 2.4.2.23, 2.4.2.3 | sac:SACOL2128 or sau:SA1940 or saur:SABB_01705 | -
Thymidine:Phosphate Deoxy-Alpha-D-Ribosyltransferase | Phosphate + Thymidine <=> deoxyribose-1-phosphate + Thymine | cytosol | 2.4.2.2, 2.4.2.4 | sac:SACOL2128 | -
5-Methylcytosine aminohydrolase | 5-Methylcytosine + H2O + H+ <=> Thymine + NH3 | cytosol | 3.5.4.1 | sfa:Sfla_2548 | -
ATP:deoxyuridine 5'-phosphotransferase | ATP + Deoxyuridine <=> ADP + H+ + dUMP | cytosol | 2.7.1.21 | sam:MW2043 | -
5,10-Methylenetetrahydrofolate,Nadph:Dump C-Methyltransferase | 5-10-Methylenetetrahydrofolate + dUMP + FADH2 <=> FAD + Tetrahydrofolate + dTMP | cytosol | 2.1.1.148 | syv:AWQ23_06725 | -
5'-nucleotidase (dTMP) | dTMP + H2O => Thymidine + Phosphate | cytosol | 3.1.3.35, 3.1.3.5 | smus:C7J88_06165 or msq:BKP64_14525 or chry:CEY12_02505 or sdp:NCTC12225_02140 | -
ATP:thymidine 5'-phosphotransferase | Thymidine + ATP <=> dTMP + ADP + H+ | cytosol | 2.7.1.21 | sam:MW2043 | -
5,10-Methylenetetrahydrofolate:dUMP C-methyltransferase | 5-10-Methylenetetrahydrofolate + dUMP => dTMP + Dihydrofolate | cytosol | 2.1.1.45 | sar:SAR1440 | -
Dcmp Aminohydrolase | H2O + H+ + dCMP <=> NH3 + dUMP | cytosol | 3.5.4.12 | sau:SA1417 | -
Deoxycytidine aminohydrolase | H2O + H+ + Deoxycytidine <=> NH3 + Deoxyuridine | cytosol | 3.5.4.14, 3.5.4.5 | sau:SA1397 | -
dGTP:cytidine 5'-phosphotransferase | dGTP + Cytidine <=> CMP + H+ + dGDP | cytosol | 2.7.1.48 | brr:C1N80_08300 or sau:SA1439 | -
Cytidine Deaminase | H2O + H+ + Cytidine <=> NH3 + Uridine | cytosol | 3.5.4.5 | sau:SA1397 | -
Cytidine:orthophosphate alpha-D-ribosyltransferase | Cytosine + Ribose 1-phosphate => Phosphate + Cytidine | cytosol | 2.4.2.2 | sac:SACOL2128 | -
UTP:cytidine 5'-phosphotransferase | UTP + Cytidine <=> UDP + CMP + H+ | cytosol | 2.7.1.48 | brr:C1N80_08300 or sau:SA1439 | -
ATP:cytidine 5'-phosphotransferase | ATP + Cytidine <=> ADP + CMP + H+ | cytosol | 2.7.1.-, 2.7.1.213, 2.7.1.48 | brr:C1N80_08300 or sau:SA1439 | -
GTP:cytidine 5'-phosphotransferase | GTP + Cytidine <=> GDP + CMP + H+ | cytosol | 2.7.1.-, 2.7.1.48 | brr:C1N80_08300 or sau:SA1439 | -
Cytidine-5'-Monophosphate Phosphohydrolase | CMP + H2O => Cytidine + Phosphate | cytosol | 3.1.3.5, 3.1.3.91 | smus:C7J88_06165 or chry:CEY12_02505 or sdp:NCTC12225_02140 | -
2',3'-Cyclic CMP 3'-nucleotidohydrolase | 2',3'-Cyclic CMP + H2O <=> 3'-CMP + H+ | cytosol | 3.1.4.16 | smus:C7J88_06165 or skl:C7J89_10895 or suk:SAA6008_00123 | -
3'-nucleotidase (3'-cMP) | H2O + 3'-CMP => Phosphate + Cytidine | cytosol | 3.1.3.6 | smus:C7J88_06165 or skl:C7J89_10895 or suk:SAA6008_00123 | -
Cytidylate Kinase | ATP + CMP + H+ <=> ADP + CDP | cytosol | 2.7.4.14, 2.7.4.25 | sau:SA1309 | -
ATP:CDP phosphotransferase | ATP + CDP <=> ADP + CTP | cytosol | 2.7.4.6 | sau:SA1301 | -
OPRT | Orotidylic acid + PPi + H+ <=> PRPP + Orotate | cytosol | 2.4.2.10 | sac:SACOL1217 | -
(S)-Dihydroorotate:Nad+ Oxidoreductase | NAD + S-Dihydroorotate <=> NADH + H+ + Orotate | cytosol | 1.3.1.14, 1.3.3.2 | metz:METMT2_1214 | -
Cytosine aminohydrolase | H2O + H+ + Cytosine => NH3 + Uracil | cytosol | 3.5.4.1 | sfa:Sfla_2548 | -
CARBPSYN-RXN | H2O + 2 ATP + L-Glutamine + H2CO3 => 2 ADP + Phosphate + L-Glutamate + 2 H+ + Carbamoylphosphate | cytosol | 6.3.5.5 | sas:SAS1137 or sau:SA1045 or haxi:HAALTHF_04080n | -
ASPCARBTRANS-RXN | L-Aspartate + Carbamoylphosphate => N-Carbamoyl-L-aspartate + Phosphate + H+ | cytosol | 2.1.3.2 | sau:SA1043 | -
Dihydroorotase | H+ + N-Carbamoyl-L-aspartate <=> H2O + S-Dihydroorotate | cytosol | 3.5.2.3 | sah:SaurJH1_1285 | -
Dihydroorotate Dehydrogenase (Ambiguous) | O2 + S-Dihydroorotate => H2O2 + Orotate | cytosol | 1.3.3.1, 1.3.98.1 | sar:SAR2669 | -
ODCase | H+ + Orotidylic acid => CO2 + UMP | cytosol | 4.1.1.23 | suk:SAA6008_01158 | -
3-Hydroxypropionate:Nadp+ Oxidoreductase | Hydracrylic acid + NADP <=> NADPH + H+ + 3-Oxopropanoate | cytosol | 1.1.1.-, 1.1.1.298 | lfa:LFA_0296 | -
ATP:UDP phosphotransferase | ATP + UDP <=> ADP + UTP | cytosol | 2.7.4.6 | sau:SA1301 | -
CTP synthase | H2O + ATP + L-Glutamine + UTP => CTP + ADP + Phosphate + L-Glutamate + 2 H+ | cytosol | 6.3.4.2 | sau:SA1929 or hhm:BN341_18130 | -
Utp:Ammonia Ligase (Adp-Forming) | ATP + NH3 + UTP => ADP + Phosphate + CTP + 2 H+ | cytosol | 6.3.4.2 | sau:SA1929 or hhm:BN341_18130 | -
Atp:2'-Deoxy-5-Hydroxymethylcytidine-5'-Diphosphate Phosphotransferase | 2'-Deoxy-5-hydroxymethylcytidine-5'-diphosphate + ATP <=> 2'-Deoxy-5-hydroxymethylcytidine-5'-triphosphate + ADP | cytosol | 2.7.4.6 | sau:SA1301 | -
5'-Nucleotidase (Dcmp) | dCMP + H2O => Deoxycytidine + Phosphate | cytosol | 3.1.3.-, 3.1.3.5 | smus:C7J88_06165 or msq:BKP64_14525 or chry:CEY12_02505 or sdp:NCTC12225_02140 | -
ATP:deoxycitidine 5'-phosphotransferase | ATP + Deoxycytidine <=> ADP + H+ + dCMP | cytosol | 2.7.1.145, 2.7.1.74 | sac:SACOL0603 | -

Genes: sut:SAT0131_00315, tnr:Thena_0898, myn:MyAD_13165, sau:SA0719, fpf:DCC35_03125, sam:MW1368, oca:OCAR_5358, kyr:CVV65_01460, msal:DSM43276_02439, sphz:E3D81_00260, elm:ELI_0642, sar:SAR2669, sau:SA1914, sau:SA1041, pand:DRB87_07530, sau:SA0687, sam:MW0693, pzi:CWO85_01355, smus:C7J88_06165, msq:BKP64_14525, chry:CEY12_02505, sdp:NCTC12225_02140, skl:C7J89_10895, suk:SAA6008_00123, sau:SA1929, hhm:BN341_18130, sac:SACOL2128, sau:SA1940, saur:SABB_01705, sau:SA1309, saur:SABB_02814, sac:SACOL1217, sam:MW2043, sfa:Sfla_2548, saur:SABB_06155, sam:MW1034, sala:ESZ53_13140, sas:SAS1137, sau:SA1045, haxi:HAALTHF_04080n, brr:C1N80_08300, sau:SA1439, suk:SAA6008_01158, syv:AWQ23_06725, metz:METMT2_1214, sac:SACOL0603, lfa:LFA_0296, sau:SA0440, sau:SA1397, sau:SA1301, sau:SA1043, sar:SAR1440, sau:SA1417, sar:SAR0309, sah:SaurJH1_1285